One subsystem of AGORA2 Enterococcus faecalis B3126, a genome-scale metabolic model of Enterococcus faecalis B3126, version 2.01: 6 reactions and 7 genes.

1. Alanine glyoxylate aminotransferase (irreversible), EC 2.6.1.44
   L-alanine + glyoxylate -> Glycine + Pyruvate  (cytosol)
   Genes: SAU_RS18155 and SAU_RS18155
   MetaNetX MNXR574

2. Alanine Racemase, EC 5.1.1.1
   L-alanine <-> D-alanine  (cytosol)
   Genes: 1157364.3.851.peg
   Rhea 20252; KEGG R00401; MetaNetX MNXR95693

3. D-alanine--D-alanine ligase (EC 6.3.2.4)
   2 D-alanine + ATP -> ADP + D-Alanyl-D-alanine + H+ + phosphate  (cytosol)
   MetaNetX MNXR614

4. Argininosuccinate Lyase, EC 4.3.2.1
   N(omega)-(L-Arginino)succinate <-> L-arginine + Fumarate  (cytosol)
   Genes: 1157364.3.2241_25.peg
   Rhea 24023; KEGG R01086; MetaNetX MNXR95948

5. L-Asparagine Amidohydrolase / Cyanoamino Acid Metabolism / Nitrogen Metabolism Ec:3.5.1.1 Ec:3.5.1.38
   L-asparagine + H2O -> L-aspartate + Ammonium  (cytosol)
   Genes: 1157364.3.1154_15.peg
   MetaNetX MNXR81754

6. Aspartate Transaminase, EC 2.6.1.1
   2-Oxoglutarate + L-aspartate <-> L-glutamate + Oxaloacetate  (cytosol)
   Genes: 1157364.3.156.peg or 1157364.3.2251.peg or 1157364.3.892.peg
   Rhea 21827; KEGG R00355; MetaNetX MNXR96079

Genes: SAU_RS18155, 1157364.3.851.peg, 1157364.3.2241_25.peg, 1157364.3.156.peg, 1157364.3.2251.peg, 1157364.3.892.peg, 1157364.3.1154_15.peg

Subsystem: Alanine and aspartate metabolism